Pathway: Bacterial chemotaxis - Burkholderia pseudomallei 1026b
KEGG pathway bpz02030
Organism: Burkholderia pseudomallei 1026b (Prokaryotes > Bacteria > Betaproteobacteria > Burkholderia)
Projected from a reference pathway through KEGG orthologs, so not all of it need apply to this organism.
Only part of this genome's gene assignments is listed here.
Class: Cellular Processes > Cell motility

Interactions and regulation (reference wiring, genes placed by orthology)
Key: -> activation, -| inhibition, => induced expression, =| repressed expression, --- binding, -+- dissociation, ..> indirect effect, -/- lost interaction, ... state change.
cheA -> cheY/cheY1; cheB (phosphorylation)
cheB -> tsr group (tsr, tar, BP1026B_I1686 [mcp], BP1026B_I1945 [mcp], BP1026B_I3040 [mcp], BP1026B_I3575 [mcp], BP1026B_II0227 [mcp], BP1026B_II0514 [mcp], BP1026B_II0805 [mcp], BP1026B_II1291 [mcp], BP1026B_II2067 [mcp], BP1026B_II2082 [mcp], BP1026B_I1788 [tsr], BP1026B_I3185 [tsr], BP1026B_II1022 [tsr]); aer/BP1026B_I2815 [aer] (demethylation, inhibition)
aer/BP1026B_I2815 [aer] -> the complex of cheW2/cheW + cheA
tsr group -> the complex of cheW2/cheW + cheA
cheY/cheY1 ..> the complex of fliN + fliM + fliG
cheY/cheY1 -+- BP1026B_II0897 [cheC]/BP1026B_II2524 [cheC]
BP1026B_II0897 [cheC]/BP1026B_II2524 [cheC] --- BP1026B_I3537 [cheD]
BP1026B_I3537 [cheD] -> tsr group; aer/BP1026B_I2815 [aer]
the complex of fliN + fliM + fliG ..> the complex of motA + motB
cheR -> tsr group; aer/BP1026B_I2815 [aer] (methylation, inhibition)
cheZ -| cheY/cheY1 (dephosphorylation)
fliN -| cheY/cheY1 (dephosphorylation)
D-Ribose -> BP1026B_I1793 [rbsB]/BP1026B_II0864 [rbsB]/BP1026B_II1130 [rbsB]
Serine -> tar group (tsr, tar, BP1026B_I1788 [tsr], BP1026B_I3185 [tsr], BP1026B_II1022 [tsr])
tar group -> the complex of cheW2/cheW + cheA

Genes
cheR (BP1026B_I3538): chemotaxis protein methyltransferase [K00575; EC 2.1.1.80]
fliG (BP1026B_I3284): flagellar motor switch protein G [K02410]
fliM (BP1026B_I0029): flagellar motor switch protein FliM [K02416]
fliN (BP1026B_I0030): flagellar motor switch protein FliN [K02417]
motA (BP1026B_I3544): flagellar motor protein MotA [K02556]
motB (BP1026B_I3543): flagellar motor protein MotB [K02557]
BP1026B_I1686: methyl-accepting chemotaxis protein [K03406]
BP1026B_I1945: methyl-accepting chemotaxis protein [K03406]
BP1026B_I3040: methyl-accepting chemotaxis protein [K03406]
BP1026B_I3575: methyl-accepting chemotaxis protein [K03406]
BP1026B_II0227: methyl-accepting chemotaxis protein I [K03406]
BP1026B_II0514: methyl-accepting chemotaxis protein [K03406]
BP1026B_II0805: methyl-accepting chemotaxis protein II [K03406]
BP1026B_II1291: methyl-accepting chemotaxis protein [K03406]
BP1026B_II2067: methyl-accepting chemotaxis protein [K03406]
BP1026B_II2082: methyl-accepting chemotaxis transducer transmembrane protein [K03406]
cheA (BP1026B_I3541): chemotaxis protein CheA [K03407; EC 2.7.13.3]
cheW2 (BP1026B_I1685): chemotaxis protein CheW2 [K03408]
cheW (BP1026B_I3540): chemotaxis protein CheW [K03408]
BP1026B_II0897: CheC family protein [K03410]
BP1026B_II2524: response regulator [K03410]
BP1026B_I3537: chemoreceptor glutamine deamidase CheD [K03411; EC 3.5.1.44]
cheB (BP1026B_I3536): chemotaxis-specific methylesterase [K03412; EC 3.1.1.61, 3.5.1.44]
cheY (BP1026B_I3535): chemotaxis protein CheY [K03413]
cheY1 (BP1026B_I3542): chemotaxis two-component response regulator CheY1 [K03413]
cheZ (BP1026B_I3534): chemotaxis regulator CheZ [K03414]
BP1026B_I2815: methyl-accepting chemotaxis protein [K03776]
aer (BP1026B_II0303): aerotaxis receptor [K03776]
BP1026B_I1788: methyl-accepting chemotaxis protein I [K05874]
BP1026B_I3185: methyl-accepting chemotaxis protein I [K05874]
tsr (BP1026B_I3539): methyl-accepting chemotaxis protein I [K05874]
tar (BP1026B_II0238): methyl-accepting chemotaxis protein [K05874]
BP1026B_II1022: methyl-accepting chemotaxis protein [K05874]
BP1026B_I1793: ribose ABC transporter, periplasmic ribose-binding protein [K10439]
BP1026B_II0864: sugar ABC transporter, periplasmic sugar-binding protein [K10439]
BP1026B_II1130: Ribose transport ATP-binding protein rbsA [K10439]
